Metabolic pathways - Bacillus thuringiensis HD1011 (part 7 of 8)
KEGG pathway btw01100
Organism: Bacillus thuringiensis HD1011 (Prokaryotes > Bacteria > Bacilli > Bacillus)
Derived from the reference map by orthology, which does not show that the pathway is active here.

[Further reactions]
- Hydroxyproline <=> L-1-Pyrroline-3-hydroxy-5-carboxylate. Hydroxyproline + NADP+ <=> L-1-Pyrroline-3-hydroxy-5-carboxylate + NADPH + H+ (R03293, EC 1.5.1.2). Catalysed by pyrroline-5-carboxylate reductase: proC.
- L-Proline <=> D-Proline (R01255, EC 5.1.1.4). Catalysed by proline racemase: BF38_2149, BF38_4002.
- alpha-D-Ribose 1-phosphate <=> D-Ribose 5-phosphate (R01057, EC 5.4.2.2, 5.4.2.7). Catalysed by phosphoglucomutase: pgcA; phosphopentomutase: deoB (BF38_5261).
- UMP <=> UTP. UTP + H2O <=> UMP + Diphosphate (R00662, EC 3.6.1.-). Catalysed by nucleoside triphosphate pyrophosphatase: maf.
- UMP <=> Uridine. UMP + H2O <=> Uridine + Orthophosphate (R00963, EC 3.1.3.5). Catalysed by 5'-nucleotidase: BF38_5274, BF38_731; 5'-nucleotidase / UDP-sugar diphosphatase: BF38_4318.
- UMP <=> Uracil. UMP + Diphosphate <=> Uracil + 5-Phospho-alpha-D-ribose 1-diphosphate (R00966, EC 2.4.2.9). Catalysed by uracil phosphoribosyltransferase: upp (BF38_1042); pyrimidine operon attenuation protein / uracil phosphoribosyltransferase: pyrR (BF38_5061).
- UMP <=> Uridine. UTP + Uridine <=> UDP + UMP (R00967). Catalysed by uridine kinase: udk, BF38_4162, BF38_4235.
- UMP <=> Uridine. GTP + Uridine <=> GDP + UMP (R00968, EC 2.7.1.48). Catalysed by uridine kinase: udk, BF38_4162, BF38_4235.
- UMP <=> Uridine. ITP + Uridine <=> IDP + UMP (R00970). Catalysed by uridine kinase: udk, BF38_4162, BF38_4235.
- UMP <=> Uridine. dGTP + Uridine <=> dGDP + UMP (R01880). Catalysed by uridine kinase: udk, BF38_4162, BF38_4235.
- UMP <=> Uridine. dTTP + Uridine <=> dTDP + UMP (R02097). Catalysed by uridine kinase: udk, BF38_4162, BF38_4235.
- UMP <=> Uridine. dCTP + Uridine <=> dCDP + UMP (R02327). Catalysed by uridine kinase: udk, BF38_4162, BF38_4235.
- UMP <=> Uridine. dUTP + Uridine <=> dUDP + UMP (R02332). Catalysed by uridine kinase: udk, BF38_4162, BF38_4235.
- Thiamin diphosphate <=> Thiamin monophosphate. Thiamin diphosphate + H2O <=> Thiamin monophosphate + Orthophosphate (R00615, EC 3.6.1.-). Catalysed by ribosome biogenesis GTPase / thiamine phosphate phosphatase: rsgA.
- Thiamin diphosphate <=> Thiamin triphosphate. Thiamin diphosphate + ADP <=> Thiamin triphosphate + AMP (R11319, EC 2.7.4.3). Catalysed by adenylate kinase: adk.
- 1-Phosphatidyl-D-myo-inositol <=> Inositol 1-phosphate. 1-Phosphatidyl-D-myo-inositol + H2O <=> Inositol 1-phosphate + 1,2-Diacyl-sn-glycerol (R03332, EC 3.1.4.3, 4.6.1.13). Catalysed by phospholipase C: plc (BF38_1922); 1-phosphatidylinositol phosphodiesterase: BF38_4930.
- Inositol 1-phosphate <=> myo-Inositol. Inositol 1-phosphate + H2O <=> myo-Inositol + Orthophosphate (R01185, EC 3.1.3.25). Catalysed by myo-inositol-1(or 4)-monophosphatase: BF38_5128.
- myo-Inositol <=> 2,4,6/3,5-Pentahydroxycyclohexanone. myo-Inositol + NAD+ <=> 2,4,6/3,5-Pentahydroxycyclohexanone + NADH + H+ (R01183, EC 1.1.1.18). Catalysed by myo-inositol 2-dehydrogenase / D-chiro-inositol 1-dehydrogenase: BF38_3697.
- 2,4,6/3,5-Pentahydroxycyclohexanone <=> 3D-3,5/4-Trihydroxycyclohexane-1,2-dione. 2,4,6/3,5-Pentahydroxycyclohexanone <=> 3D-3,5/4-Trihydroxycyclohexane-1,2-dione + H2O (R02782, EC 4.2.1.44). Catalysed by inosose dehydratase: BF38_3701.
- 3D-3,5/4-Trihydroxycyclohexane-1,2-dione <=> 5-Deoxy-D-glucuronate. 3D-3,5/4-Trihydroxycyclohexane-1,2-dione + H2O <=> 5-Deoxy-D-glucuronate (R08603, EC 3.7.1.22). Catalysed by 3D-(3,5/4)-trihydroxycyclohexane-1,2-dione acylhydrolase (decyclizing): BF38_3700.
- 5-Deoxy-D-glucuronate <=> 2-Deoxy-5-keto-D-gluconic acid (R08503, EC 5.3.1.30). Catalysed by 5-deoxy-glucuronate isomerase: BF38_3703.
- Links Menaquinol and Menaquinone. 2 Menaquinol + Oxygen + n H+ <=> 2 Menaquinone + 2 H2O + n H+ (R09492, EC 7.1.1.5). Catalysed by cytochrome aa3-600 menaquinol oxidase subunit II: qoxA (BF38_1948); cytochrome aa3-600 menaquinol oxidase subunit I: qoxB (BF38_1947); cytochrome aa3-600 menaquinol oxidase subunit III: qoxC (BF38_1946); cytochrome aa3-600 menaquinol oxidase subunit IV: qoxD (BF38_1945).
- Menaquinone <=> Menaquinol. Menaquinone + H+ + NADH <=> Menaquinol + NAD+ (R02964, EC 1.6.5.2). Catalysed by NAD(P)H dehydrogenase (quinone): BF38_4473, BF38_712.
- 2-Polyprenyl-6-methoxy-1,4-benzoquinone <=> 2-Polyprenyl-3-methyl-6-methoxy-1,4-benzoquinone. 2-Polyprenyl-6-methoxy-1,4-benzoquinone + S-Adenosyl-L-methionine <=> 2-Polyprenyl-3-methyl-6-methoxy-1,4-benzoquinone + S-Adenosyl-L-homocysteine (R08774). Catalysed by demethylmenaquinone methyltransferase / 2-methoxy-6-polyprenyl-1,4-benzoquinol methylase: menG.
- Links Ubiquinol and Ubiquinone. 2 Ubiquinol + Oxygen + 4 H+ <=> 2 Ubiquinone + 2 H2O + 4 H+ (R11325, EC 7.1.1.7). Catalysed by cytochrome bd ubiquinol oxidase subunit I: BF38_3161, BF38_555, BF38_950; cytochrome bd ubiquinol oxidase subunit II: cydB (BF38_3162), BF38_5150, cydB (BF38_556), BF38_951.
- L-Homocysteine <=> Hydrogen sulfide. L-Homocysteine + H2O <=> Hydrogen sulfide + Ammonia + 2-Oxobutanoate (R01283, EC 4.4.1.2). Catalysed by cystathionine gamma-lyase / homocysteine desulfhydrase: mccB.
- meso-2,6-Diaminoheptanedioate <=> UDP-N-acetylmuramoyl-L-alanyl-gamma-D-glutamyl-meso-2,6-diaminopimelate. ATP + UDP-N-acetylmuramoyl-L-alanyl-D-glutamate + meso-2,6-Diaminoheptanedioate <=> ADP + Orthophosphate + UDP-N-acetylmuramoyl-L-alanyl-gamma-D-glutamyl-meso-2,6-diaminopimelate (R02788, EC 6.3.2.13). Catalysed by UDP-N-acetylmuramoyl-L-alanyl-D-glutamate--2,6-diaminopimelate ligase: murE (BF38_5084).
- UDP-N-acetylmuramoyl-L-alanyl-gamma-D-glutamyl-meso-2,6-diaminopimelate <=> UDP-N-acetylmuramoyl-L-alanyl-D-glutamyl-6-carboxy-L-lysyl-D-alanyl-D-alanine. ATP + UDP-N-acetylmuramoyl-L-alanyl-gamma-D-glutamyl-meso-2,6-diaminopimelate + D-Alanyl-D-alanine <=> ADP + Orthophosphate + UDP-N-acetylmuramoyl-L-alanyl-D-glutamyl-6-carboxy-L-lysyl-D-alanyl-D-alanine (R04617, EC 6.3.2.10). Catalysed by UDP-N-acetylmuramoyl-tripeptide--D-alanyl-D-alanine ligase: murF (BF38_1494), murF (BF38_3392).
- UDP-N-acetylmuramoyl-L-alanyl-D-glutamyl-6-carboxy-L-lysyl-D-alanyl-D-alanine <=> Undecaprenyl-diphospho-N-acetylmuramoyl-L-alanyl-D-glutamyl-meso-2,6-diaminopimeloyl-D-alanyl-D-alanine. UDP-N-acetylmuramoyl-L-alanyl-D-glutamyl-6-carboxy-L-lysyl-D-alanyl-D-alanine + di-trans,poly-cis-Undecaprenyl phosphate <=> UMP + Undecaprenyl-diphospho-N-acetylmuramoyl-L-alanyl-D-glutamyl-meso-2,6-diaminopimeloyl-D-alanyl-D-alanine (R05630, EC 2.7.8.13). Catalysed by phospho-N-acetylmuramoyl-pentapeptide-transferase: mraY (BF38_5083).
- Undecaprenyl-diphospho-N-acetylmuramoyl-L-alanyl-D-glutamyl-meso-2,6-diaminopimeloyl-D-alanyl-D-alanine <=> Undecaprenyl-diphospho-N-acetylmuramoyl-(N-acetylglucosamine)-L-alanyl-D-glutamyl-meso-2,6-diaminopimeloyl-D-alanyl-D-alanine. Undecaprenyl-diphospho-N-acetylmuramoyl-L-alanyl-D-glutamyl-meso-2,6-diaminopimeloyl-D-alanyl-D-alanine + UDP-N-acetyl-alpha-D-glucosamine <=> Undecaprenyl-diphospho-N-acetylmuramoyl-(N-acetylglucosamine)-L-alanyl-D-glutamyl-meso-2,6-diaminopimeloyl-D-alanyl-D-alanine + UDP (R05032, EC 2.4.1.227). Catalysed by UDP-N-acetylglucosamine--N-acetylmuramyl-(pentapeptide) pyrophosphoryl-undecaprenol N-acetylglucosamine transferase: murG (BF38_10), murG (BF38_5080).
- Sucrose <=> D-Glucose + D-Fructose. Sucrose + H2O <=> D-Fructose + D-Glucose (R00801, EC 3.2.1.10, 3.2.1.20). Catalysed by oligo-1,6-glucosidase: malL; alpha-glucosidase: gsj (BF38_1664).
- alpha,alpha'-Trehalose 6-phosphate <=> D-Glucose. H2O + alpha,alpha'-Trehalose 6-phosphate <=> D-Glucose + D-Glucose 6-phosphate (R00837, EC 3.2.1.93). Catalysed by trehalose-6-phosphate hydrolase: treC (BF38_1879).
- D-Glucuronolactone <=> D-Glucarate. D-Glucuronolactone + NAD+ + 2 H2O <=> D-Glucarate + NADH + H+ (R02957, EC 1.2.1.3). Catalysed by aldehyde dehydrogenase (NAD+): BF38_2505, BF38_3999, BF38_4728.
- O-Succinyl-L-homoserine <=> 2-Oxobutanoate. O-Succinyl-L-homoserine + H2O <=> 2-Oxobutanoate + Succinate + Ammonia (R00999, EC 2.5.1.48). Catalysed by cystathionine gamma-synthase: metB.
- O-Succinyl-L-homoserine <=> L-Homocysteine. O-Succinyl-L-homoserine + Hydrogen sulfide <=> L-Homocysteine + Succinate (R01288, EC 2.5.1.48). Catalysed by cystathionine gamma-synthase: metB.
- Indole-3-acetaldehyde <=> Indole-3-acetate. Indole-3-acetaldehyde + NAD+ + H2O <=> Indole-3-acetate + NADH + H+ (R02678, EC 1.2.1.3). Catalysed by aldehyde dehydrogenase (NAD+): BF38_2505, BF38_3999, BF38_4728.
- L-Tryptophan <=> Indolepyruvate. L-Tryptophan + H2O + Oxygen <=> Indolepyruvate + Ammonia + Hydrogen peroxide (R00677, EC 1.4.3.2). Catalysed by L-amino-acid oxidase: BF38_3143, BF38_3233.
- (Indol-3-yl)acetamide <=> Indole-3-acetate. (Indol-3-yl)acetamide + H2O <=> Indole-3-acetate + Ammonia (R03096, EC 3.5.1.4). Catalysed by amidase: BF38_3140, BF38_3283, BF38_3778.
- 4-Hydroxybenzoyl-CoA <=> 4-Hydroxybenzoate. 4-Hydroxybenzoyl-CoA + H2O <=> 4-Hydroxybenzoate + CoA (R01301, EC 3.1.2.23). Catalysed by 4-hydroxybenzoyl-CoA thioesterase: BF38_4198.
- L-Formylkynurenine <=> Formylanthranilate. L-Formylkynurenine + H2O <=> Formylanthranilate + L-Alanine (R03936, EC 3.7.1.3). Catalysed by kynureninase: kynU.
- Formylanthranilate <=> Anthranilate. Formylanthranilate + H2O <=> Formate + Anthranilate (R00988, EC 3.5.1.9). Catalysed by arylformamidase: kynB.
- Anthranilate <=> L-Kynurenine. L-Kynurenine + H2O <=> Anthranilate + L-Alanine (R00987, EC 3.7.1.3). Catalysed by kynureninase: kynU.
- 3-Hydroxyanthranilate <=> Cinnavalininate. 2 3-Hydroxyanthranilate + 4 Oxygen <=> Cinnavalininate + 2 Superoxide + 2 Hydrogen peroxide + 2 H+ (R02670, EC 1.11.1.6). Catalysed by catalase: BF38_2099, ektA (BF38_2387), BF38_4181, katA (BF38_4319).
- Nicotinate D-ribonucleotide <=> Nicotinate. Nicotinate D-ribonucleotide + Diphosphate + ADP + Orthophosphate <=> Nicotinate + 5-Phospho-alpha-D-ribose 1-diphosphate + ATP + H2O + H+ (R01724, EC 6.3.4.21). Catalysed by nicotinate phosphoribosyltransferase: BF38_1845, BF38_451.
- Nicotinate D-ribonucleotide <=> Nicotinate D-ribonucleoside. Nicotinate D-ribonucleotide + H2O <=> Nicotinate D-ribonucleoside + Orthophosphate (R03346, EC 3.1.3.5). Catalysed by 5'-nucleotidase: BF38_5274, BF38_731; 5'-nucleotidase / UDP-sugar diphosphatase: BF38_4318.
- Nicotinate D-ribonucleoside <=> Nicotinate. Nicotinate D-ribonucleoside + Orthophosphate <=> Nicotinate + alpha-D-Ribose 1-phosphate + H+ (R02295, EC 2.4.2.1). Catalysed by purine-nucleoside phosphorylase: BF38_5260; purine-nucleoside phosphorylase: deoD.
- NAD+ <=> NADP+. ATP + NAD+ <=> ADP + NADP+ (R00104, EC 2.7.1.23). Catalysed by NAD+ kinase: BF38_2433, BF38_404.
- NAD+ <=> Nicotinamide. NAD+ + Histone N6-acetyl-L-lysine + H2O <=> Nicotinamide + Histone-L-lysine + O-Acetyl-ADP-ribose + H+ (R10633, EC 2.3.1.286). Catalysed by NAD-dependent protein deacetylase/lipoamidase: BF38_4251.
- NAD+ <=> Nicotinamide. NAD+ + Protein N6-acetyl-L-lysine + H2O <=> Nicotinamide + Protein lysine + O-Acetyl-ADP-ribose + H+ (R10634, EC 2.3.1.286). Catalysed by NAD-dependent protein deacetylase/lipoamidase: BF38_4251.
- dGDP <=> dGTP. dGTP + Pyruvate <=> dGDP + Phosphoenolpyruvate (R01858, EC 2.7.1.40). Catalysed by pyruvate kinase: pyk.
- dGDP <=> dGMP. ATP + dGMP <=> ADP + dGDP (R02090, EC 2.7.4.8). Catalysed by guanylate kinase: gmk.
- dCDP <=> dCMP. ATP + dCMP <=> ADP + dCDP (R01665, EC 2.7.4.25). Catalysed by CMP/dCMP kinase: cmk.
- 4-Methyl-2-oxopentanoate <=> L-Leucine. L-Leucine + H2O + NAD+ <=> 4-Methyl-2-oxopentanoate + Ammonia + NADH + H+ (R01088, EC 1.4.1.9). Catalysed by leucine dehydrogenase: ldh.
- Links Enzyme N6-(lipoyl)lysine + 4-Methyl-2-oxopentanoate and [Dihydrolipoyllysine-residue (2-methylpropanoyl)transferase] S-(3-methylbutanoyl)dihydrolipoyllysine. 4-Methyl-2-oxopentanoate + Enzyme N6-(lipoyl)lysine <=> [Dihydrolipoyllysine-residue (2-methylpropanoyl)transferase] S-(3-methylbutanoyl)dihydrolipoyllysine + CO2 (R01702, EC 1.2.4.4). Catalysed by 2-oxoisovalerate dehydrogenase E1 component subunit alpha: bfmBAA; 2-oxoisovalerate dehydrogenase E1 component subunit beta: bfmBAB.
- L-Alanine <=> Pyruvate. L-Alanine + NAD+ + H2O <=> Pyruvate + Ammonia + NADH + H+ (R00396, EC 1.4.1.1). Catalysed by alanine dehydrogenase: ald (BF38_1841), ald (BF38_384).
- L-Alanine <=> D-Alanine (R00401, EC 5.1.1.1). Catalysed by alanine racemase: alr (BF38_1500), alr (BF38_3290).
- 2,3-Dihydroxytoluene <=> 2-Hydroxy-6-keto-2,4-heptadienoate. 2,3-Dihydroxytoluene + Oxygen <=> 2-Hydroxy-6-keto-2,4-heptadienoate (R04089, EC 1.13.11.2). Catalysed by catechol 2,3-dioxygenase: BF38_114, catE.
- Formate <=> CO2. Formate + NAD+ <=> H+ + CO2 + NADH (R00519, EC 1.17.1.9). Catalysed by formate dehydrogenase major subunit: BF38_1838, BF38_4747.
- L-Citrulline <=> L-Arginine. L-Arginine + H2O <=> L-Citrulline + Ammonia (R00552, EC 3.5.3.6). Catalysed by arginine deiminase: arcA (BF38_1658).
- N(omega)-Hydroxyarginine <=> Nitric oxide. 2 N(omega)-Hydroxyarginine + Reduced flavodoxin + 2 Oxygen <=> 2 L-Citrulline + 2 Nitric oxide + Oxidized flavodoxin + 2 H2O (R11713, EC 1.14.14.47). Catalysed by nitric-oxide synthase, bacterial: nos (BF38_1166).
- 4-Guanidinobutanamide <=> 4-Guanidinobutanoate. 4-Guanidinobutanamide + H2O <=> 4-Guanidinobutanoate + Ammonia (R03180, EC 3.5.1.4). Catalysed by amidase: BF38_3140, BF38_3283, BF38_3778.
- L-Arginine <=> D-Arginine (R00567, EC 5.1.1.10). Catalysed by amino-acid racemase: BF38_3428, BF38_514.
- D-Arginine <=> 5-Guanidino-2-oxopentanoate. D-Arginine + 2-Oxo acid <=> 5-Guanidino-2-oxopentanoate + D-Amino acid (R02924, EC 2.6.1.21). Catalysed by D-alanine transaminase: dat.
- L-Arginine <=> N(omega)-Hydroxyarginine. 2 L-Arginine + 2 Reduced flavodoxin + 2 Oxygen <=> 2 N(omega)-Hydroxyarginine + 2 Oxidized flavodoxin + 2 H2O (R11712, EC 1.14.14.47). Catalysed by nitric-oxide synthase, bacterial: nos.
- L-Citrulline <=> L-Arginine. 2 L-Arginine + 3 Reduced flavodoxin + 4 Oxygen <=> 2 L-Citrulline + 2 Nitric oxide + 3 Oxidized flavodoxin + 4 H2O (R11711, EC 1.14.14.47). Catalysed by nitric-oxide synthase, bacterial: nos.
- Indole <=> L-Tryptophan. L-Serine + Indole <=> L-Tryptophan + H2O (R00674, EC 4.2.1.20). Catalysed by tryptophan synthase alpha chain: trpA; tryptophan synthase beta chain: trpB.
- Pyridoxamine phosphate <=> Pyridoxamine. ATP + Pyridoxamine <=> ADP + Pyridoxamine phosphate (R02493, EC 2.7.1.35). Catalysed by pyridoxine kinase: pdxK.
- D-Glucono-1,5-lactone <=> beta-D-Glucose. beta-D-Glucose + NAD+ <=> D-Glucono-1,5-lactone + NADH + H+ (R01520, EC 1.1.1.47). Catalysed by glucose 1-dehydrogenase: gdhB (BF38_478).
- D-Glucono-1,5-lactone <=> beta-D-Glucose. beta-D-Glucose + NADP+ <=> D-Glucono-1,5-lactone + NADPH + H+ (R01521, EC 1.1.1.47). Catalysed by glucose 1-dehydrogenase: gdhB.
- D-Gluconic acid <=> 6-Phospho-D-gluconate. ATP + D-Gluconic acid <=> ADP + 6-Phospho-D-gluconate (R01737, EC 2.7.1.12). Catalysed by gluconokinase: gntK (BF38_1411), gntK (BF38_4541).
- O-Phospho-L-serine <=> L-Cysteine. O-Phospho-L-serine + Hydrogen sulfide <=> L-Cysteine + Orthophosphate (R07274, EC 2.5.1.47). Catalysed by cysteine synthase: cysK.
- Thiamine <=> 5-(2-Hydroxyethyl)-4-methylthiazole + 4-Amino-5-hydroxymethyl-2-methylpyrimidine. Thiamine + H2O <=> 4-Amino-5-hydroxymethyl-2-methylpyrimidine + 5-(2-Hydroxyethyl)-4-methylthiazole + H+ (R02133, EC 3.5.99.2). Catalysed by thiaminase (transcriptional activator TenA): tenA (BF38_1992), tenA (BF38_3793).
- N-Formyl-4-amino-5-aminomethyl-2-methylpyrimidine <=> 4-Amino-5-aminomethyl-2-methylpyrimidine. N-Formyl-4-amino-5-aminomethyl-2-methylpyrimidine + H2O <=> 4-Amino-5-aminomethyl-2-methylpyrimidine + Formate (R11313, EC 3.5.1.-). Catalysed by formylaminopyrimidine deformylase: BF38_1725.
- 4-Amino-5-aminomethyl-2-methylpyrimidine <=> 4-Amino-5-hydroxymethyl-2-methylpyrimidine. 4-Amino-5-aminomethyl-2-methylpyrimidine + H2O <=> 4-Amino-5-hydroxymethyl-2-methylpyrimidine + Ammonia (R09993, EC 3.5.99.2). Catalysed by thiaminase (transcriptional activator TenA): tenA.
- Thymine <=> Thymidine. Thymidine + Orthophosphate <=> Thymine + 2-Deoxy-D-ribose 1-phosphate (R01570, EC 2.4.2.2). Catalysed by pyrimidine-nucleoside phosphorylase: pdp.
- Thymidine <=> dTMP. ATP + Thymidine <=> ADP + dTMP (R01567, EC 2.7.1.21). Catalysed by thymidine kinase: tdk (BF38_1057).
- dTTP <=> dTMP. dTTP + H2O <=> dTMP + Diphosphate (R11323, EC 3.6.1.-). Catalysed by nucleoside triphosphate pyrophosphatase: maf.
- Thymidine <=> dTMP. dTMP + H2O <=> Thymidine + Orthophosphate (R01569, EC 3.1.3.5). Catalysed by 5'-nucleotidase: BF38_5274, BF38_731; 5'-nucleotidase / UDP-sugar diphosphatase: BF38_4318.
- 7,8-Diaminononanoate <=> 8-Amino-7-(carboxyamino)nonanoate. 7,8-Diaminononanoate + CO2 <=> 8-Amino-7-(carboxyamino)nonanoate (R12933, EC 6.3.3.3). Catalysed by dethiobiotin synthetase: bioD.
- 3-Hydroxypimeloyl-CoA <=> 3-Oxopimeloyl-CoA. 3-Hydroxypimeloyl-CoA + NAD+ <=> 3-Oxopimeloyl-CoA + NADH + H+ (R05305, EC 1.1.1.35). Catalysed by 3-hydroxyacyl-CoA dehydrogenase: BF38_767.
- 3-Oxopimeloyl-CoA <=> Glutaryl-CoA. 3-Oxopimeloyl-CoA + CoA <=> Glutaryl-CoA + Acetyl-CoA (R05586, EC 2.3.1.16). Catalysed by acetyl-CoA acyltransferase: BF38_766.
- Biotin <=> Biotinyl-5'-AMP. ATP + Biotin <=> Diphosphate + Biotinyl-5'-AMP (R01074, EC 6.3.4.15). Catalysed by BirA family transcriptional regulator, biotin operon repressor / biotin---[acetyl-CoA-carboxylase] ligase: birA (BF38_2756).
- Biotinyl-5'-AMP <=> Holo-[carboxylase]. Biotinyl-5'-AMP + Apo-[carboxylase] <=> AMP + Holo-[carboxylase] (R05145, EC 6.3.4.15). Catalysed by BirA family transcriptional regulator, biotin operon repressor / biotin---[acetyl-CoA-carboxylase] ligase: birA.
- HCO3- <=> CO2. HCO3- + H+ <=> CO2 + H2O (R10092, EC 4.2.1.1). Catalysed by carbonic anhydrase: BF38_553; carbonic anhydrase: BF38_519.
- Starch <=> Dextrin. Starch <=> Dextrin + Maltose (R02112, EC 3.2.1.1, 3.2.1.133). Catalysed by alpha-amylase: amyS (BF38_4648); cyclomaltodextrinase / maltogenic alpha-amylase / neopullulanase: nplT (BF38_5185).
- Cyclomaltodextrin <=> Maltodextrin. Cyclomaltodextrin + H2O <=> Maltodextrin (R03122, EC 3.2.1.54). Catalysed by cyclomaltodextrinase / maltogenic alpha-amylase / neopullulanase: nplT.
- Maltodextrin <=> Maltose. Maltodextrin + H2O <=> Maltose (R11262, EC 3.2.1.1, 3.2.1.133). Catalysed by alpha-amylase: amyS; cyclomaltodextrinase / maltogenic alpha-amylase / neopullulanase: nplT.
- Maltose <=> D-Glucose. Maltose + H2O <=> 2 D-Glucose (R00028, EC 3.2.1.20). Catalysed by alpha-glucosidase: gsj.
- S-Adenosyl-L-homocysteine <=> S-Inosyl-L-homocysteine. S-Adenosyl-L-homocysteine + H2O <=> S-Inosyl-L-homocysteine + Ammonia (R00193, EC 3.5.4.28). Catalysed by 5-methylthioadenosine/S-adenosylhomocysteine deaminase: BF38_3025.
- Tetrahydrobiopterin <=> 4a-Hydroxytetrahydrobiopterin. L-Phenylalanine + Tetrahydrobiopterin + Oxygen <=> L-Tyrosine + 4a-Hydroxytetrahydrobiopterin (R07211, EC 1.14.16.1). Catalysed by phenylalanine-4-hydroxylase: BF38_112.
- 4a-Hydroxytetrahydrobiopterin <=> Dihydrobiopterin. 4a-Hydroxytetrahydrobiopterin <=> Dihydrobiopterin + H2O (R04734, EC 4.2.1.96). Catalysed by 4a-hydroxytetrahydrobiopterin dehydratase: BF38_113.
- Tetrahydrobiopterin <=> 7,8-Dihydrobiopterin. Tetrahydrobiopterin + NADP+ <=> 7,8-Dihydrobiopterin + NADPH + H+ (R11765, EC 1.5.1.3). Catalysed by dihydrofolate reductase: dfrD.
- (2S)-3-Sulfolactaldehyde <=> (S)-3-Sulfolactate. (2S)-3-Sulfolactaldehyde + NAD+ + H2O <=> (S)-3-Sulfolactate + NADH + H+ (R11677, EC 1.2.1.97). Catalysed by 3-sulfolactaldehyde dehydrogenase: BF38_3491.
- L-2,4-Diaminobutanoate <=> 1,3-Diaminopropane. L-2,4-Diaminobutanoate <=> 1,3-Diaminopropane + CO2 (R07650, EC 4.1.1.86). Catalysed by L-2,4-diaminobutyrate decarboxylase: BF38_5596.
- N-Acylsphingosine <=> Sphingomyelin. Sphingomyelin + H2O <=> N-Acylsphingosine + Choline phosphate (R02541, EC 3.1.4.12). Catalysed by sphingomyelin phosphodiesterase: sph (BF38_1923).
- Reduced FMN <=> FMN. Reduced FMN + NADP+ <=> FMN + NADPH + H+ (R05706, EC 1.5.1.38). Catalysed by FMN reductase (NADPH): BF38_2839.
- S-(Hydroxymethyl)glutathione <=> S-Formylglutathione. S-(Hydroxymethyl)glutathione + NAD+ <=> S-Formylglutathione + NADH + H+ (R06983, EC 1.1.1.284). Catalysed by S-(hydroxymethyl)glutathione dehydrogenase / alcohol dehydrogenase: BF38_4289.
- Molybdoenzyme molybdenum cofactor <=> Guanylyl molybdenum cofactor. Molybdoenzyme molybdenum cofactor + GTP <=> Guanylyl molybdenum cofactor + Diphosphate (R11581, EC 2.7.7.77). Catalysed by molybdenum cofactor guanylyltransferase: BF38_522.
- 5-Oxoproline <=> L-Glutamate. ATP + 5-Oxoproline + 2 H2O <=> ADP + Orthophosphate + L-Glutamate (R00251, EC 3.5.2.9). Catalysed by 5-oxoprolinase (ATP-hydrolysing) subunit A: BF38_4255.
- Propanoate <=> Propanoyl-CoA. ATP + Propanoate + CoA <=> AMP + Diphosphate + Propanoyl-CoA (R00925, EC 6.2.1.1). Catalysed by acetyl-CoA synthetase: BF38_3735, BF38_407, BF38_424.
- Propanoate <=> Propanoyl phosphate. ATP + Propanoate <=> ADP + Propanoyl phosphate (R01353, EC 2.7.2.1). Catalysed by acetate kinase: ackA.
- D-Tagatose 6-phosphate <=> D-Tagatose 1,6-bisphosphate. D-Tagatose 6-phosphate + ATP <=> D-Tagatose 1,6-bisphosphate + ADP (R03236, EC 2.7.1.11). Catalysed by 6-phosphofructokinase 1: pfkA.
- D-Tagatose 6-phosphate <=> D-Tagatose 1,6-bisphosphate. CTP + D-Tagatose 6-phosphate <=> CDP + D-Tagatose 1,6-bisphosphate (R03237, EC 2.7.1.11). Catalysed by 6-phosphofructokinase 1: pfkA.
- D-Tagatose 6-phosphate <=> D-Tagatose 1,6-bisphosphate. UTP + D-Tagatose 6-phosphate <=> UDP + D-Tagatose 1,6-bisphosphate (R03238, EC 2.7.1.11). Catalysed by 6-phosphofructokinase 1: pfkA.
- D-Tagatose 6-phosphate <=> D-Tagatose 1,6-bisphosphate. ITP + D-Tagatose 6-phosphate <=> IDP + D-Tagatose 1,6-bisphosphate (R03239, EC 2.7.1.11). Catalysed by 6-phosphofructokinase 1: pfkA.
- myo-Inositol 4-phosphate <=> myo-Inositol. myo-Inositol 4-phosphate + H2O <=> myo-Inositol + Orthophosphate (R01186, EC 3.1.3.25). Catalysed by myo-inositol-1(or 4)-monophosphatase: BF38_5128.
- 4-Aminobutyraldehyde <=> 4-Aminobutanoate. 4-Aminobutyraldehyde + NADP+ + H2O <=> 4-Aminobutanoate + NADPH + H+ (R01986, EC 1.2.1.3). Catalysed by aldehyde dehydrogenase (NAD+): BF38_2505, BF38_3999, BF38_4728.
- 4-Aminobutyraldehyde <=> 4-Aminobutanoate. 4-Aminobutyraldehyde + NAD+ + H2O <=> 4-Aminobutanoate + NADH + H+ (R02549, EC 1.2.1.3). Catalysed by aldehyde dehydrogenase (NAD+): BF38_2505, BF38_3999, BF38_4728.
- Putrescine <=> N-Acetylputrescine. Acetyl-CoA + Putrescine <=> CoA + N-Acetylputrescine (R01154, EC 2.3.1.57). Catalysed by diamine N-acetyltransferase: bltD (BF38_3237), BF38_3851, BF38_4356, speG (BF38_838).
- 5-Hydroxy-N-formylkynurenine <=> 5-Hydroxykynurenine. 5-Hydroxy-N-formylkynurenine + H2O <=> 5-Hydroxykynurenine + Formate (R04911, EC 3.5.1.9). Catalysed by arylformamidase: kynB.
- 3,4-Dihydroxymandelaldehyde <=> 3,4-Dihydroxyphenylethyleneglycol. 3,4-Dihydroxyphenylethyleneglycol + NAD+ <=> 3,4-Dihydroxymandelaldehyde + NADH + H+ (R04880, EC 1.1.1.1). Catalysed by alcohol dehydrogenase: BF38_3427, BF38_3770, BF38_4662; S-(hydroxymethyl)glutathione dehydrogenase / alcohol dehydrogenase: BF38_4289; acetaldehyde dehydrogenase / alcohol dehydrogenase: BF38_125; alcohol dehydrogenase, propanol-preferring: BF38_3470.
- L-Glutamate 5-semialdehyde <=> L-Glutamate. L-Glutamate 5-semialdehyde + NAD+ + H2O <=> L-Glutamate + NADH + H+ (R00245, EC 1.2.1.88). Catalysed by 1-pyrroline-5-carboxylate dehydrogenase: pruA.
- 3'-Phosphoadenylyl sulfate <=> Adenylyl sulfate. 3'-Phosphoadenylyl sulfate + H2O <=> Adenylyl sulfate + Orthophosphate (R00508, EC 3.1.3.7). Catalysed by bifunctional oligoribonuclease and PAP phosphatase NrnA: nrnA (BF38_363).
- sn-Glycerol 3-phosphate <=> Glycerone phosphate. sn-Glycerol 3-phosphate + NAD+ <=> Glycerone phosphate + NADH + H+ (R00842, EC 1.1.1.94). Catalysed by glycerol-3-phosphate dehydrogenase (NAD(P)+): BF38_2724.
- sn-Glycerol 3-phosphate <=> Glycerone phosphate. sn-Glycerol 3-phosphate + NADP+ <=> Glycerone phosphate + NADPH + H+ (R00844, EC 1.1.1.94). Catalysed by glycerol-3-phosphate dehydrogenase (NAD(P)+): BF38_2724.
- sn-Glycerol 3-phosphate <=> Glycerol. ATP + Glycerol <=> ADP + sn-Glycerol 3-phosphate (R00847, EC 2.7.1.30). Catalysed by glycerol kinase: glpK (BF38_2264).
- sn-Glycerol 3-phosphate <=> Glycerone phosphate. sn-Glycerol 3-phosphate + FAD <=> Glycerone phosphate + FADH2 (R00848, EC 1.1.5.3). Catalysed by glycerol-3-phosphate dehydrogenase: BF38_2265.
- sn-Glycerol 3-phosphate <=> 1-Acyl-sn-glycerol 3-phosphate. Acyl phosphate + sn-Glycerol 3-phosphate <=> 1-Acyl-sn-glycerol 3-phosphate + Orthophosphate (R12241, EC 2.3.1.275). Catalysed by acyl phosphate:glycerol-3-phosphate acyltransferase: plsY (BF38_4781).
- 1,2-Diacyl-sn-glycerol <=> Phosphatidate. ATP + 1,2-Diacyl-sn-glycerol <=> ADP + Phosphatidate (R02240, EC 2.7.1.107). Catalysed by diacylglycerol kinase (ATP): dagK (BF38_1607).
- 1,2-Diacyl-sn-glycerol <=> 3-D-Glucosyl-1,2-diacylglycerol. UDP-glucose + 1,2-Diacyl-sn-glycerol <=> UDP + 3-D-Glucosyl-1,2-diacylglycerol (R02689, EC 2.4.1.315). Catalysed by processive 1,2-diacylglycerol beta-glucosyltransferase: ugtP (BF38_1741).
- 3-D-Glucosyl-1,2-diacylglycerol <=> Diglucosyldiacylglycerol. 3-D-Glucosyl-1,2-diacylglycerol + UDP-glucose <=> Diglucosyldiacylglycerol + UDP (R04377, EC 2.4.1.315). Catalysed by processive 1,2-diacylglycerol beta-glucosyltransferase: ugtP.
- Diglucosyldiacylglycerol <=> Glycerophosphoglycoglycerolipid. Phosphatidylglycerol + Diglucosyldiacylglycerol <=> 1,2-Diacyl-sn-glycerol + Glycerophosphoglycoglycerolipid (R05081, EC 2.7.8.20). Catalysed by lipoteichoic acid synthase: BF38_2637, ltaS1 (BF38_4102), BF38_4934, BF38_958.
- alpha-Kojibiosyldiacylglycerol <=> Glycerophosphoglycoglycerolipid. Phosphatidylglycerol + alpha-Kojibiosyldiacylglycerol <=> 1,2-Diacyl-sn-glycerol + Glycerophosphoglycoglycerolipid (R10849, EC 2.7.8.20). Catalysed by lipoteichoic acid synthase: BF38_2637, ltaS1, BF38_4934, BF38_958.
- N-Acetyl-D-glucosamine 6-phosphate <=> D-Glucosamine 6-phosphate. N-Acetyl-D-glucosamine 6-phosphate + H2O <=> D-Glucosamine 6-phosphate + Acetate (R02059, EC 3.5.1.25). Catalysed by N-acetylglucosamine-6-phosphate deacetylase: nagA (BF38_5227).
- N-Acetyl-D-glucosamine 6-phosphate <=> N-Acetylmuramic acid 6-phosphate. (R)-Lactate + N-Acetyl-D-glucosamine 6-phosphate <=> N-Acetylmuramic acid 6-phosphate + H2O (R08555, EC 4.2.1.126). Catalysed by N-acetylmuramic acid 6-phosphate etherase: murQ (BF38_2078).
- 3-(Methylthio)propanoate <=> 1,2-Dihydroxy-5-(methylthio)pent-1-en-3-one. 1,2-Dihydroxy-5-(methylthio)pent-1-en-3-one + Oxygen <=> 3-(Methylthio)propanoate + Formate + CO (R07363, EC 1.13.11.53). Catalysed by 1,2-dihydroxy-3-keto-5-methylthiopentene dioxygenase: BF38_5212.
- CDP-diacylglycerol <=> Phosphatidylglycerophosphate. CDP-diacylglycerol + sn-Glycerol 3-phosphate <=> CMP + Phosphatidylglycerophosphate (R01801, EC 2.7.8.5). Catalysed by CDP-diacylglycerol---glycerol-3-phosphate 3-phosphatidyltransferase: pgsA (BF38_4952).
- Phosphatidylglycerophosphate <=> Phosphatidylglycerol. Phosphatidylglycerophosphate + H2O <=> Phosphatidylglycerol + Orthophosphate (R02029, EC 3.1.3.27). Catalysed by phosphatidylglycerophosphatase: BF38_92.
- Cardiolipin <=> Phosphatidylglycerol. 2 Phosphatidylglycerol <=> Cardiolipin + Glycerol (R07390, EC 2.7.8.-). Catalysed by cardiolipin synthase A/B: cls (BF38_1073), cls (BF38_1872), cls (BF38_2424), BF38_2964, cls (BF38_3266).
- D-Glucose 6-phosphate <=> D-Glucose. ATP + D-Glucose <=> ADP + D-Glucose 6-phosphate (R00299, EC 2.7.1.2). Catalysed by glucokinase: glcK.
- D-Glucose 6-phosphate <=> D-Fructose 6-phosphate (R00771, EC 5.3.1.9). Catalysed by glucose-6-phosphate isomerase: pgi.
- D-Ornithine <=> 5-Amino-2-oxopentanoic acid. D-Ornithine + 2-Oxo acid <=> 5-Amino-2-oxopentanoic acid + D-Amino acid (R02459, EC 2.6.1.21). Catalysed by D-alanine transaminase: dat.
- Cys-Gly <=> Glycine + L-Cysteine. Cys-Gly + H2O <=> L-Cysteine + Glycine (R00899, EC 3.4.11.1, 3.4.13.-). Catalysed by leucyl aminopeptidase: BF38_681; dipeptidase D: pepD (BF38_3685).
- R-S-Cysteinylglycine <=> S-Substituted L-cysteine. R-S-Cysteinylglycine + H2O <=> S-Substituted L-cysteine + Glycine (R04951, EC 3.4.11.1, 3.4.13.-). Catalysed by leucyl aminopeptidase: BF38_681; dipeptidase D: pepD.
- Glutathione disulfide <=> Glutathione. Hydrogen peroxide + 2 Glutathione <=> Glutathione disulfide + 2 H2O (R00274, EC 1.11.1.9). Catalysed by glutathione peroxidase: BF38_3334.
